KBase model GCF_001028705.1: Cofactor and Prosthetic Group Biosynthesis
Organism: Croceicoccus naphthovorans
4 reactions and 7 genes.
The model file names no subsystems; reactions are grouped by the subsystem or pathway that their identifiers have in BiGG, VMH, KEGG or MetaCyc, so a group may be only a fragment of its pathway.

- S-Adenosyl-L-methionine + S + Dethiobiotin => L-Methionine + H+ + BIOT + 5'-Deoxyadenosine in the cytosol. Biotin synthase (EC 2.8.1.6), encoded by AB433_RS13295.
- NADH + H+ + 2-C-methyl-D-erythritol2-4-cyclodiphosphate => H2O + NAD + 1-Hydroxy-2-methyl-2-butenyl 4-diphosphate in the cytosol. 2C-methyl-D-erythritol 2,4 cyclodiphosphate dehydratase, encoded by AB433_RS16635.
- ATP + L-Tyrosine + L-Cysteine + 1-deoxy-D-xylulose5-phosphate => H2O + CO2 + PPi + AMP + L-Alanine + 2 H+ + 4-Methyl-5--2-phosphoethyl-thiazole + 4-Hydroxy-benzylalcohol in the cytosol. thiazole phosphate synthesis, encoded by AB433_RS14025 and AB433_RS09775 and AB433_RS16110 and AB433_RS17410 and AB433_RS09780.
- S-Adenosyl-L-methionine + 2-Demethylmenaquinone 8 => S-Adenosyl-homocysteine + H+ + Menaquinone 8 in the cytosol. S-adenosylmethione:2-demethylmenaquinone methyltransferase, no gene assigned.

Genes: AB433_RS13295, AB433_RS16635, AB433_RS14025, AB433_RS09775, AB433_RS16110, AB433_RS17410, AB433_RS09780